One subsystem of Path2Models BMID000000141791, a genome-scale metabolic model of Burkholderia ambifaria (strain ATCC BAA-244 / AMMD): 2 reactions and 8 genes.
The model assigns no subsystems; reactions are grouped by the KEGG pathway of their KEGG reaction, so a group may be only a fragment of its pathway. Arrows are two-way because the pipeline did not curate directions.

- 2-oxoglutarate + L-tyrosine zwitterion <-> 3-(4-hydroxyphenyl)pyruvate + L-glutamate in the intracellular. L-tyrosine:2-oxoglutarate aminotransferase (EC 2.6.1.1, 2.6.1.5, 2.6.1.57, 2.6.1.9), encoded by Bamb_0344 or Bamb_2865 or Bamb_2249 or Bamb_3759 or MetaCyc_GH48_3830_MONOMER or MetaCyc_GH48_2308_MONOMER.
- prephenate + NAD(+) <-> NADH(2-) + CO(2) + 3-(4-hydroxyphenyl)pyruvate in the intracellular. Prephenate:NAD+ oxidoreductase(decarboxylating) (EC 1.3.1.12, 1.3.1.43, 1.3.1.52), encoded by Bamb_0920 or MetaCyc_GH48_950_MONOMER.

Genes: Bamb_0344, Bamb_2865, Bamb_2249, Bamb_3759, MetaCyc_GH48_3830_MONOMER, MetaCyc_GH48_2308_MONOMER, Bamb_0920, MetaCyc_GH48_950_MONOMER

Subsystem: Novobiocin biosynthesis